EMBL GEMs Bifidobacterium gallicum DSM 20093 LMG 11596: Cofactor and Prosthetic Group Biosynthesis
Organism: Bifidobacterium gallicum DSM 20093 LMG 11596
59 reactions and 40 genes.
The model file names no subsystems; reactions are grouped by the subsystem or pathway that their identifiers have in BiGG, VMH, KEGG or MetaCyc, so a group may be only a fragment of its pathway.

reaction | equation | compartment | EC | gene rule | PMID
ADCL: 4-aminobenzoate synthase | 4-amino-4-deoxychorismate → 4-Aminobenzoate + H+ + Pyruvate | cytosol | 4.1.3.38 | WP_006295857.1 or WP_044084980.1 | -
DXPS: 1-deoxy-D-xylulose 5-phosphate synthase | Glyceraldehyde 3-phosphate + H+ + Pyruvate → CO2 + 1-deoxy-D-xylulose 5-phosphate | cytosol | 2.2.1.7 | WP_006295032.1 | -
DXPRIi: 1-deoxy-D-xylulose reductoisomerase | 1-deoxy-D-xylulose 5-phosphate + H+ + NADPH → 2-C-methyl-D-erythritol 4-phosphate + NADP+ | cytosol | 1.1.1.267 | WP_006294215.1 | -
MEPCT: 2-C-methyl-D-erythritol 4-phosphate cytidylyltransferase | 2-C-methyl-D-erythritol 4-phosphate + CTP + H+ → 4-(cytidine 5'-diphospho)-2-C-methyl-D-erythritol + Diphosphate | cytosol | 2.7.7.60 | WP_081450408.1 | -
CDPMEK: 4-(cytidine 5'-diphospho)-2-C-methyl-D-erythritol kinase | 4-(cytidine 5'-diphospho)-2-C-methyl-D-erythritol + ATP → 2-phospho-4-(cytidine 5'-diphospho)-2-C-methyl-D-erythritol + ADP + H+ | cytosol | 2.7.1.148 | WP_044084423.1 | -
MECDPS: 2-C-methyl-D-erythritol 2,4-cyclodiphosphate synthase | 2-phospho-4-(cytidine 5'-diphospho)-2-C-methyl-D-erythritol → 2-C-methyl-D-erythritol 2,4-cyclodiphosphate + CMP | cytosol | 4.6.1.12 | WP_006295833.1 | -
MECDPDH2: 2C-methyl-D-erythritol 2,4 cyclodiphosphate dehydratase | 2-C-methyl-D-erythritol 2,4-cyclodiphosphate + NADH → 1-hydroxy-2-methyl-2-(E)-butenyl 4-diphosphate + H2O + NAD+ | cytosol | - | WP_044084953.1 | -
DMPPS: 1-hydroxy-2-methyl-2-(E)-butenyl 4-diphosphate reductase (dmpp) | H+ + 1-hydroxy-2-methyl-2-(E)-butenyl 4-diphosphate + NADH → Dimethylallyl diphosphate + H2O + NAD+ | cytosol | 1.17.1.2 | WP_006294311.1 or WP_006295840.1 | -
DMATT: Dimethylallyltranstransferase | Dimethylallyl diphosphate + Isopentenyl diphosphate → Geranyl diphosphate + Diphosphate | cytosol | 2.5.1.1 | WP_006294406.1 | -
GRTT: Geranyltranstransferase | Geranyl diphosphate + Isopentenyl diphosphate → Farnesyl diphosphate + Diphosphate | cytosol | 2.5.1.10 | WP_006294406.1 | -
OCTDPS: Octaprenyl pyrophosphate synthase | Farnesyl diphosphate + 5 Isopentenyl diphosphate → All-trans-Octaprenyl diphosphate + 5 Diphosphate | cytosol | 2.5.1.90 | WP_006294406.1 | -
DHNAOT: 1,4-dihydroxy-2-naphthoate octaprenyltransferase | 1,4-Dihydroxy-2-naphthoate + All-trans-Octaprenyl diphosphate → 2-Demethylmenaquinone 8 + CO2 + H+ + Diphosphate | cytosol | - | WP_081450400.1 | -
AMMQT8_2: S-adenosylmethione:2-demethylmenaquinone methyltransferase | 2-Demethylmenaquinone 8 + S-Adenosyl-L-methionine → S-Adenosyl-L-homocysteine + H+ + Menaquinone 8 | cytosol | - | - | -
IPDPS: 1-hydroxy-2-methyl-2-(E)-butenyl 4-diphosphate reductase (ipdp) | H+ + 1-hydroxy-2-methyl-2-(E)-butenyl 4-diphosphate + NADH → H2O + Isopentenyl diphosphate + NAD+ | cytosol | 1.17.1.2 | WP_006294311.1 or WP_006295840.1 | -
DHFS: Dihydrofolate synthase | ATP + Dihydropteroate + L-Glutamate → ADP + 7,8-Dihydrofolate + H+ + Phosphate | cytosol | 6.3.2.17 | WP_006294299.1 | -
DHFR: Dihydrofolate reductase | 7,8-Dihydrofolate + H+ + NADPH ⇌ NADP+ + 5,6,7,8-Tetrahydrofolate | cytosol | 1.5.1.3 | WP_044084486.1 | -
E4PD: Erythrose 4-phosphate dehydrogenase | D-Erythrose 4-phosphate + H2O + NAD+ ⇌ 4-Phospho-D-erythronate + 2 H+ + NADH | cytosol | 1.2.1.72 | - | -
PERD: Erythronate 4-phosphate (4per) dehydrogenase | 4-Phospho-D-erythronate + NAD+ ⇌ H+ + NADH + 2-Oxo-3-hydroxy-4-phosphobutanoate | cytosol | 1.1.1.290 | - | -
OHPBAT: O-Phospho-4-hydroxy-L-threonine:2-oxoglutarate aminotransferase | L-Glutamate + 2-Oxo-3-hydroxy-4-phosphobutanoate ⇌ 2-Oxoglutarate + O-Phospho-4-hydroxy-L-threonine | cytosol | 2.6.1.52 | WP_006295182.1 | -
4HTHRS: 4-Hydroxy-L-threonine synthase | H2O + O-Phospho-4-hydroxy-L-threonine → 4-Hydroxy-L-threonine + Phosphate | cytosol | 4.2.3.1 | WP_006294723.1 | -
4HTHRK: 4-Hydroxy-L-threonine kinase | 4-Hydroxy-L-threonine + ATP → ADP + H+ + O-Phospho-4-hydroxy-L-threonine | cytosol | 2.7.1 | - | -
FADRx: FAD reductase | FAD + H+ + NADH → FADH2 + NAD+ | cytosol | 1.5.1.45 | WP_006294244.1 | -
GTHOr: Glutathione oxidoreductase | Oxidized glutathione + H+ + NADPH ⇌ 2 Reduced glutathione + NADP+ | cytosol | 1.8.1.7 | WP_006295724.1 | -
GTPCI: GTP cyclohydrolase I | GTP + H2O → 2-Amino-4-hydroxy-6-(erythro-1,2,3-trihydroxypropyl)dihydropteridine triphosphate + Formate + H+ | cytosol | 3.5.4.16 | - | -
DNTPPA: Dihydroneopterin triphosphate pyrophosphatase | 2-Amino-4-hydroxy-6-(erythro-1,2,3-trihydroxypropyl)dihydropteridine triphosphate + H2O → Dihydroneopterin monophosphate + H+ + Diphosphate | cytosol | 3.6.1.67 | WP_006295040.1 or WP_006295609.1 | -
DNMPPA: Dihydroneopterin monophosphate dephosphorylase | Dihydroneopterin monophosphate + H2O → Dihydroneopterin + Phosphate | cytosol | 3.6.1.- | WP_006295040.1 | -
GTPDPK: GTP diphosphokinase | ATP + GTP → AMP + Guanosine 3'-diphosphate 5'-triphosphate + H+ | cytosol | 2.7.6.5 | WP_044084792.1 or WP_044085288.1 | -
GDPTPDP: Guanosine 3'-diphosphate 5'-triphosphate 3'-diphosphatase | Guanosine 3'-diphosphate 5'-triphosphate + H2O → GTP + Diphosphate | cytosol | 3.1.7.2 | WP_081450406.1 | -
GTPDPDP: Guanosine-5'-triphosphate,3'-diphosphate diphosphatase | Guanosine 3'-diphosphate 5'-triphosphate + H2O → H+ + Phosphate + Guanosine 3',5'-bis(diphosphate) | cytosol | 3.6.1.40 | WP_044085301.1 | -
PPGPPDP: Guanosine-3',5'-bis(diphosphate) 3'-diphosphatase | H2O + Guanosine 3',5'-bis(diphosphate) → GDP + Diphosphate | cytosol | 3.1.7.2 | WP_081450406.1 | -
HETZK: Hydroxyethylthiazole kinase | 4-Methyl-5-(2-hydroxyethyl)-thiazole + ATP → 4-Methyl-5-(2-phosphoethyl)-thiazole + ADP + H+ | cytosol | 2.7.1.50 | WP_006294244.1 | -
TMPPP: Thiamine-phosphate diphosphorylase | 2-Methyl-4-amino-5-hydroxymethylpyrimidine diphosphate + 4-Methyl-5-(2-phosphoethyl)-thiazole + H+ → Diphosphate + Thiamin monophosphate | cytosol | 2.5.1.3 | WP_006294243.1 | -
TMPK: Thiamine-phosphate kinase | ATP + Thiamin monophosphate → ADP + Thiamine diphosphate | cytosol | 2.7.4.16 | - | -
THMDP: Acidphosphatase | 2 H2O + Thiamine diphosphate → H+ + 2 Phosphate + Thiamin | cytosol | 3.1.3.2 | - | -
HMPK1: Hydroxymethylpyrimidine kinase (ATP) | 4-Amino-5-hydroxymethyl-2-methylpyrimidine + ATP → 4-Amino-2-methyl-5-phosphomethylpyrimidine + ADP + H+ | cytosol | 2.7.1.49 | WP_006293934.1 or WP_006294243.1 | -
PMPK: Phosphomethylpyrimidine kinase | 4-Amino-2-methyl-5-phosphomethylpyrimidine + ATP → 2-Methyl-4-amino-5-hydroxymethylpyrimidine diphosphate + ADP | cytosol | 2.7.4.7 | WP_006294243.1 | -
MOHMT: 3-methyl-2-oxobutanoate hydroxymethyltransferase | 3-Methyl-2-oxobutanoate + H2O + 5,10-Methylenetetrahydrofolate → 2-Dehydropantoate + 5,6,7,8-Tetrahydrofolate | cytosol | 2.1.2.11 | - | -
DPR: 2-dehydropantoate 2-reductase | 2-Dehydropantoate + H+ + NADPH → NADP+ + (R)-Pantoate | cytosol | 1.1.1.169 | WP_006295529.1 | -
PANTS: Pantothenate synthase | Beta-Alanine + ATP + (R)-Pantoate → AMP + H+ + (R)-Pantothenate + Diphosphate | cytosol | 6.3.2.1 | - | -
PNTK: Pantothenate kinase | ATP + (R)-Pantothenate → D-4'-Phosphopantothenate + ADP + H+ | cytosol | 2.7.1.33 | WP_006295046.1 | -
NADDP: NAD diphosphatase | H2O + NAD+ → AMP + 2 H+ + NMN | cytosol | 3.6.1.9 | WP_006294779.1 or WP_044084776.1 | -
NADK: NAD kinase | ATP + NAD+ → ADP + H+ + NADP+ | cytosol | 2.7.1.23 | WP_006294726.1 | -
NADS1: NAD synthase (nh3) | ATP + Deamino-NAD+ + Ammonium → AMP + H+ + NAD+ + Diphosphate | cytosol | 6.3.1.5 | WP_006293910.1 | -
NNAM: Nicotinamidase | H2O + Nicotinamide → Nicotinate + Ammonium | cytosol | 3.5.1.19 | WP_044084892.1 | -
NAMNPP: Nicotinic acid mononucleotide pyrophosphorylase | ATP + H2O + Nicotinate + 5-Phospho-alpha-D-ribose 1-diphosphate → ADP + Nicotinate D-ribonucleotide + Phosphate + Diphosphate | cytosol | 6.3.4.21 | WP_006294904.1 | -
NPHS: Naphthoate synthase | O-Succinylbenzoyl-CoA → CoA + 1,4-Dihydroxy-2-naphthoate | cytosol | 4.1.3.36 | - | -
PPCDC: Phosphopantothenoylcysteine decarboxylase | N-((R)-4-Phosphopantothenoyl)-L-cysteine + H+ → CO2 + Pantetheine 4'-phosphate | cytosol | 4.1.1.36 | - | -
PTPATi: Pantetheine-phosphate adenylyltransferase | ATP + H+ + Pantetheine 4'-phosphate → Dephospho-CoA + Diphosphate | cytosol | 2.7.7.3 | WP_044085187.1 | -
DPCOAK: Dephospho-CoA kinase | ATP + Dephospho-CoA → ADP + CoA + H+ | cytosol | 2.7.1.24 | WP_006295844.1 | -
RBFK: Riboflavin kinase | ATP + Riboflavin → ADP + FMN + H+ | cytosol | 2.7.1.26 | WP_006295238.1 | -
FMNAT: FMN adenylyltransferase | ATP + FMN + H+ → FAD + Diphosphate | cytosol | 2.7.7.2 | WP_006295238.1 | -
ALATA_D2: D-alanine transaminase | D-Alanine + Pyridoxal 5'-phosphate → Pyridoxamine 5'-phosphate + Pyruvate | cytosol | - | - | -
HYPOE: Hypothetical enyme | H2O + Pyridoxamine 5'-phosphate → Phosphate + Pyridoxamine | cytosol | 3.1.3.74 | - | -
PYDAMK: Pyridoxamine kinase | ATP + Pyridoxamine → ADP + H+ + Pyridoxamine 5'-phosphate | cytosol | 2.7.1.35 | WP_006293934.1 | -
PYAM5PO: Pyridoxamine 5'-phosphate oxidase | H2O + O2 + Pyridoxamine 5'-phosphate → Hydrogen peroxide + Ammonium + Pyridoxal 5'-phosphate | cytosol | 1.4.3.5 | WP_006294149.1 | -
PYDXPP: Pyridoxal 5-phosphate phosphatase | H2O + Pyridoxal 5'-phosphate → Phosphate + Pyridoxal | cytosol | 3.1.3.74 | WP_006293902.1 or WP_006294167.1 | -
PYDXK: Pyridoxal kinase | ATP + Pyridoxal → ADP + H+ + Pyridoxal 5'-phosphate | cytosol | 2.7.1.35 | WP_006293934.1 | -
PDXPP: Pyridoxine 5-phosphate phosphatase | H2O + Pyridoxine 5'-phosphate → Phosphate + Pyridoxine | cytosol | 3.1.3.74 | WP_006293902.1 | -
PYDXNK: Pyridoxine kinase | ATP + Pyridoxine → ADP + H+ + Pyridoxine 5'-phosphate | cytosol | 2.7.1.35 | WP_006293934.1 | -

Genes: WP_006294723.1, WP_006295857.1, WP_044084980.1, WP_044084423.1, WP_044084486.1, WP_006294299.1, WP_081450400.1, WP_006294406.1, WP_006294311.1, WP_006295840.1, WP_006295040.1, WP_006295609.1, WP_006295844.1, WP_006295529.1, WP_006294215.1, WP_006295032.1, WP_006294244.1, WP_006295238.1, WP_081450406.1, WP_006295724.1, WP_044085301.1, WP_044084792.1, WP_044085288.1, WP_006293934.1, WP_006294243.1, WP_044084953.1, WP_006295833.1, WP_081450408.1, WP_006294779.1, WP_044084776.1, WP_006294726.1, WP_006293910.1, WP_006294904.1, WP_044084892.1, WP_006295182.1, WP_006293902.1, WP_006295046.1, WP_044085187.1, WP_006294149.1, WP_006294167.1